One subsystem of Th1_SpecificModel_matlab (HelikarLab/COMO), a genome-scale metabolic model of Homo sapiens: 14 reactions.

1. Dolichyl beta-D-glucosyl phosphate flippase (liver)
   0.1 Dolichyl Beta-D-Glucosyl Phosphate, Human Liver Homolog [cytoplasm] -> 0.1 Dolichyl Beta-D-Glucosyl Phosphate, Human Liver Homolog [endoplasmic_reticulum]

2. Dolichyl-beta-D-glucosyl-phosphate dolichylphosphohydrolase (liver), EC 3.1.4.48
   0.1 Dolichyl Beta-D-Glucosyl Phosphate, Human Liver Homolog + Water -> 0.1 Dolichyl Phosphate + D-Glucose + Proton  (endoplasmic_reticulum)

3. Dolichyl-phosphate-mannose-glycolipid alpha-mannosyltransferase (liver)
   0.1 Dolichyl Phosphate [endoplasmic_reticulum] -> 0.1 Dolichyl Phosphate [cytoplasm]

4. Dolichol diffusion, human (liver)
   0.1 Dolichol, Human Liver Homolog [endoplasmic_reticulum] <-> 0.1 Dolichol, Human Liver Homolog [cytoplasm]

5. Dolichol kinase, human (liver), EC 2.7.1.108
   Cytidine-5'-Triphosphate + 0.1 Dolichol, Human Liver Homolog -> Cytidine-5'-DIphosphate + 0.1 Dolichyl Phosphate + Proton  (cytoplasm)

6. Dolichol diffusion, human (uterus)
   0.1 Dolichol, Human Uterine Homolog [endoplasmic_reticulum] <-> 0.1 Dolichol, Human Uterine Homolog [cytoplasm]

7. Dolichol kinase, human (uterus), EC 2.7.1.108
   Cytidine-5'-Triphosphate + 0.1 Dolichol, Human Uterine Homolog -> Cytidine-5'-DIphosphate + 0.1 Dolichyl Phosphate + Proton  (cytoplasm)

8. Dolichol-phosphate mannose flippase (uterus)
   0.1 Dolichyl Phosphate D-Mannose, Human Uterine Homolog [cytoplasm] -> 0.1 Dolichyl Phosphate D-Mannose, Human Uterine Homolog [endoplasmic_reticulum]

9. Dolichyl-phosphate-mannose-glycolipid alpha-mannosyltransferase (uterus)
   0.1 Dolichyl Phosphate [endoplasmic_reticulum] -> 0.1 Dolichyl Phosphate [cytoplasm]

10. Trans,trans,cis-geranylgeranyl diphosphate synthase, EC 6.3.2.17
   Farnesyl Diphosphate + Isopentenyl Diphosphate -> Diphosphate + Trans,Trans,Cis-Geranylgeranyl Diphosphate  (cytoplasm)
   Note: EC 2.5.1.- NCD

11. Geranylgeranyltransferase (liver)
   17.6 Isopentenyl Diphosphate + Trans,Trans,Cis-Geranylgeranyl Diphosphate -> 0.1 Dehydrodolichol Diphosphate, Human Liver Homolog + 17.6 Diphosphate  (cytoplasm)

12. Dehydrodolichol diphosphate phosphatase (liver)
   0.1 Dehydrodolichol Diphosphate, Human Liver Homolog + Water -> 0.1 Dehydrodolichol Phosphate, Human Liver Homolog + Proton + Orthophosphate  (cytoplasm)

13. Dehydrodolichol phosphate phosphatase (liver)
   0.1 Dehydrodolichol Phosphate, Human Liver Homolog + Water -> 0.1 Dehydrodolichol, Human Liver Homolog + Orthophosphate  (cytoplasm)

14. Dehydrodolichol reductase (liver)
   0.1 Dehydrodolichol, Human Liver Homolog + Proton + Nicotinamide Adenine Dinucleotide Phosphate - Reduced -> 0.1 Dolichol, Human Liver Homolog + Nicotinamide Adenine Dinucleotide Phosphate  (cytoplasm)

Subsystem: N-glycan synthesis